One subsystem of GCA_030296915.1 (dienerlab/2026_strain_course), a genome-scale metabolic model of an organism or community that the file does not name: 6 reactions and 4 genes.

reaction | equation | compartment | EC | gene rule | PMID
ATP:4-amino-5-hydroxymethyl-2-methylpyrimidine 5-phosphotransferase | ATP + Toxopyrimidine => H+ + ADP + 4-Amino-5-phosphomethyl-2-methylpyrimidine | cytosol | 2.7.1.49 | AP028031_1_1395 | -
ATP:4-amino-2-methyl-5-phosphomethylpyrimidine phosphotransferase | H+ + ATP + 4-Amino-5-phosphomethyl-2-methylpyrimidine <=> ADP + 4-Amino-2-methyl-5-diphosphomethylpyrimidine | cytosol | 2.7.4.7 | AP028031_1_1395 | -
2-methyl-4-amino-5-hydroxymethylpyrimidine-diphosphate:4-methyl-5-(2-phosphoethyl)-thiazole 2-methyl-4-aminopyridine-5-methenyltransferase | 4-Methyl-5--2-phosphoethyl-thiazole + 4-Amino-2-methyl-5-diphosphomethylpyrimidine => PPi + Thiamine phosphate | cytosol | 2.5.1.3 | AP028031_1_1620 | -
thiamin monophosphate phosphohydrolase | H2O + Thiamine phosphate => Phosphate + Thiamin | cytosol | 3.1.3.100 | AP028031_1_591 | -
thiamine-phosphate diphosphorylase | H+ + 4-Amino-2-methyl-5-diphosphomethylpyrimidine + 2-(2-Carboxy-4-methylthiazol-5-yl)ethyl phosphate => PPi + CO2 + Thiamine phosphate | cytosol | 2.5.1.3 | AP028031_1_1620 | -
ATP:4-methyl-5-(2-hydroxyethyl)-thiazole 2-phosphotransferase | ATP + 4-Methyl-5--2-hydroxyethyl-thiazole => H+ + ADP + 4-Methyl-5--2-phosphoethyl-thiazole | cytosol | 2.7.1.50 | AP028031_1_1621 | -

Subsystem: thiamine salvage IV (yeast)